Vitamin B6 metabolism in Escherichia coli MP021552 11
Subsystem of AGORA2 Escherichia coli MP021552 11, a genome-scale metabolic model of Escherichia coli MP021552 11, version 2.01. It holds 15 reactions and 19 genes.

1. Erythrose 4-phosphate dehydrogenase, EC 1.2.1.72
   D-Erythrose 4-phosphate + Water + Nicotinamide adenine dinucleotide ⇌ 4-Phospho-D-erythronate + 2 proton + Nicotinamide adenine dinucleotide - reduced  (cytosol)
   Genes: 1116134.3.1928.peg

2. Erythronate 4-phosphate (4per) dehydrogenase, EC 1.1.1.290
   4-Phospho-D-erythronate + Nicotinamide adenine dinucleotide ⇌ proton + Nicotinamide adenine dinucleotide - reduced + 2-Oxo-3-hydroxy-4-phosphobutanoate  (cytosol)
   Genes: 1116134.3.1313_4.peg or 1116134.3.2985_3.peg

3. O-Phospho-4-hydroxy-L-threonine:2-oxoglutarate aminotransferase, EC 2.6.1.52
   L-glutamate + 2-Oxo-3-hydroxy-4-phosphobutanoate ⇌ 2-Oxoglutarate + O-Phospho-4-hydroxy-L-threonine  (cytosol)
   Genes: 1116134.3.1352.peg

4. 4-Hydroxy-L-threonine synthase, EC 4.2.3.1
   Water + O-Phospho-4-hydroxy-L-threonine → 4-Hydroxy-L-threonine + hydrogenphosphate  (cytosol)
   Genes: ECMP02155211_RS26050 or WP_000781063.1

5. NAD-dependent threonine 4-phosphate dehydrogenase, EC 1.1.1.262
   Nicotinamide adenine dinucleotide + O-Phospho-4-hydroxy-L-threonine ⇌ 2-Amino-3-oxo-4-phosphonooxybutyrate + proton + Nicotinamide adenine dinucleotide - reduced  (cytosol)
   Genes: 1116134.3.474_6.peg

6. 4-hydroxythreonine-4-phosphate dehydrogenase, EC 1.1.1.262
   2-Amino-3-oxo-4-phosphonooxybutyrate + proton → 3-Amino-2-oxopropyl phosphate + Carbon dioxide  (cytosol)
   Genes: ECMP02155211_RS02475

7. pyridoxine 5-phosphate synthase, EC 2.6.99.2
   3-Amino-2-oxopropyl phosphate + 1-deoxy-D-xylulose 5-phosphate → 2 Water + proton + Pyridoxine 5-phosphate + hydrogenphosphate  (cytosol)
   Genes: 1116134.3.3219.peg

8. Pyridoxine 5-Phosphate Oxidase, EC 1.4.3.5
   O2 + Pyridoxine 5-phosphate → Hydrogen peroxide + Pyridoxal 5-phosphate  (cytosol)
   Genes: 1116134.3.2232.peg

9. Pyridoxal 5-Phosphate Phosphatase, EC 3.1.3.74
   Water + Pyridoxal 5-phosphate → hydrogenphosphate + Pyridoxal  (cytosol)
   Genes: 1116134.3.1145_16.peg

10. Pyridoxal Kinase, EC 2.7.1.35
   ATP + Pyridoxal → ADP + proton + Pyridoxal 5-phosphate  (cytosol)
   Genes: 1116134.3.2230_11.peg or 1116134.3.3072_11.peg

11. pyridoxine 5-phosphate oxidase (anaerboic, EC 1.4.3.5
   Nicotinamide adenine dinucleotide + Pyridoxine 5-phosphate → proton + Nicotinamide adenine dinucleotide - reduced + Pyridoxal 5-phosphate  (cytosol)

12. 4-(phosphonooxy)threonine:NAD oxidoreductase
   Nicotinamide adenine dinucleotide + O-Phospho-4-hydroxy-L-threonine ⇌ 3-Amino-2-oxopropyl phosphate + Carbon dioxide + Nicotinamide adenine dinucleotide - reduced  (cytosol)
   Genes: ECMP02155211_RS02475

13. Pyridoxamine Kinase, EC 2.7.1.35
   ATP + Pyridoxamine → ADP + proton + Pyridoxamine 5-phosphate  (cytosol)
   Genes: (ECMP02155211_RS15805 or WP_000789751.1 or ECMP02155211_RS11400) or (ECMP02155211_RS26045 or WP_000241660.1)

14. Pyridoxamine 5-Phosphate Oxidase, EC 1.4.3.5
   Water + O2 + Pyridoxamine 5-phosphate → Hydrogen peroxide + Ammonium + Pyridoxal 5-phosphate  (cytosol)
   Genes: ECMP02155211_RS11410

15. Pyridoxine Kinase, EC 2.7.1.35
   ATP + Pyridoxine → ADP + proton + Pyridoxine 5-phosphate  (cytosol)
   Genes: (ECMP02155211_RS11400 or ECMP02155211_RS15805 or WP_000789751.1) or (WP_000241660.1 or ECMP02155211_RS26045)

Genes: ECMP02155211_RS26050, WP_000781063.1, ECMP02155211_RS02475, 1116134.3.1928.peg, 1116134.3.1352.peg, 1116134.3.2232.peg, 1116134.3.3219.peg, 1116134.3.1313_4.peg, 1116134.3.2985_3.peg, 1116134.3.474_6.peg, ECMP02155211_RS11410, ECMP02155211_RS15805, WP_000789751.1, ECMP02155211_RS11400, ECMP02155211_RS26045, WP_000241660.1, 1116134.3.2230_11.peg, 1116134.3.3072_11.peg, 1116134.3.1145_16.peg